One subsystem of allOutput (diCenzo-GC/Rhizobium_review_article), a genome-scale metabolic model of an organism or community that the file does not name: 3 reactions and 3 genes.
The model file names no subsystems; reactions are grouped by the subsystem or pathway that their identifiers have in BiGG, VMH, KEGG or MetaCyc, so a group may be only a fragment of its pathway.

1. Undecaprenyl-diphosphate phosphohydrolase, EC 3.6.1.27
   H2O + Bactoprenyl diphosphate → Phosphate + H+ + Undecaprenylphosphate  (cytosol)
   Genes: smc00408
   Note: PROTEIN_ASSOCIATION:UppP;KEGG_RID:R05627;PROTEIN_CLASS:3.6.1.27;SUPPORT_LEVEL:Experimental;REFERENCES:This study

2. Phospho-N-acetylmuramoyl-pentapeptide-transferase, EC 2.7.8.13
   Undecaprenylphosphate + UDP-N-acetylmuramoyl-L-alanyl-D-glutamyl-6-carboxy-L-lysyl-D-alanyl- D-alanine ⇌ UMP + Undecaprenyl-diphospho-N-acetylmuramoyl-L-alanyl-D-glutamyl-meso-2-6-diaminopimeloyl-D-alanyl-D-alanine  (cytosol)
   Genes: smc01863
   Note: PROTEIN_ASSOCIATION:MraY;KEGG_RID:R05630;PROTEIN_CLASS:2.7.8.13;SUPPORT_LEVEL:Experimental;REFERENCES:This study

3. UDP-diphospho-muramoylpentapeptide beta-N-acetylglucosaminyltransferase, EC 2.4.1.227
   UDP-N-acetylglucosamine + Undecaprenyl-diphospho-N-acetylmuramoyl-L-alanyl-D-glutamyl-meso-2-6-diaminopimeloyl-D-alanyl-D-alanine ⇌ UDP + Undecaprenyl-diphospho-N-acetylmuramoyl--N-acetylglucosamine-L-ala-D-glu-meso-2-6-diaminopimeloyl-D-ala-D-ala  (cytosol)
   Genes: smc01866
   Note: PROTEIN_ASSOCIATION:MurG;KEGG_RID:R05032;PROTEIN_CLASS:2.4.1.227;SUPPORT_LEVEL:Experimental;REFERENCES:This study

Subsystem: Peptidoglycan biosynthesis